# Teichoic acid biosynthesis - Bacillus thuringiensis HD-771
KEGG pathway bti00552
Organism: Bacillus thuringiensis HD-771 (Prokaryotes > Bacteria > Bacilli > Bacillus)
Projected from a reference pathway through KEGG orthologs, so not all of it need apply to this organism.
Class: Metabolism > Glycan biosynthesis and metabolism

Reactions:
- di-trans,poly-cis-Undecaprenyl diphosphate => di-trans,poly-cis-Undecaprenyl phosphate. di-trans,poly-cis-Undecaprenyl diphosphate + H2O <=> di-trans,poly-cis-Undecaprenyl phosphate + Orthophosphate (R05627, EC 3.6.1.27). Catalysed by undecaprenyl-diphosphatase: BTG_06175, BTG_13825, BTG_17740; undecaprenyl-diphosphatase: BTG_06440, BTG_11045, BTG_11215, BTG_25075.
- UDP-N-acetyl-D-glucosamine + di-trans,poly-cis-Undecaprenyl phosphate => beta-GlcNAc-P-undecaprenol. UDP-N-acetyl-D-glucosamine + di-trans,poly-cis-Undecaprenyl phosphate <=> UDP + beta-GlcNAc-P-undecaprenol (R12808). Catalysed by lipoteichoic acid polyisoprenyl-phosphate beta-N-acetylglucosaminyltransferase: BTG_21225.
- beta-GlcNAc-P-undecaprenol + Polyglycerolphosphate lipoteichoic acid => (DAG)1 (Glc)2 (GlcNAc)1 (Gro)2 (*)1 (P)2. n beta-GlcNAc-P-undecaprenol + Polyglycerolphosphate lipoteichoic acid <=> n di-trans,poly-cis-Undecaprenyl phosphate + G13185 (R12811). Catalysed by lipoteichoic acid glycosylation protein: BTG_21230.
- D-Alanine + (DAG)1 (Glc)2 (GlcNAc)1 (Gro)2 (*)1 (P)2 => (Ala)1 (DAG)1 (Glc)2 (GlcNAc)1 (Gro)2 (*)1 (P)2. ATP + D-Alanine + G13185 <=> AMP + Diphosphate + G13186 (R12812, EC 6.1.1.13). Catalysed by D-alanine--poly(phosphoribitol) ligase subunit 1: BTG_13885; membrane protein involved in D-alanine export: BTG_13890; D-alanine transfer protein: BTG_13900; D-alanine--poly(phosphoribitol) ligase subunit 2: BTG_11180, BTG_13895.
- D-Alanine + (DAG)1 (Gal)2 (Glc)1 (Gro)2 (*)1 (P)2 => (Ala)1 (DAG)1 (Gal)2 (Glc)1 (Gro)2 (*)1 (P)2. ATP + D-Alanine + G13192 <=> AMP + Diphosphate + G13193 (R12904, EC 6.1.1.13). Catalysed by D-alanine--poly(phosphoribitol) ligase subunit 1: BTG_13885; membrane protein involved in D-alanine export: BTG_13890; D-alanine transfer protein: BTG_13900; D-alanine--poly(phosphoribitol) ligase subunit 2: BTG_11180, BTG_13895.
- UDP-N-acetyl-D-glucosamine + di-trans,poly-cis-Undecaprenyl phosphate => N-Acetyl-alpha-D-glucosaminyl-diphospho-ditrans,octacis-undecaprenol. UDP-N-acetyl-D-glucosamine + di-trans,poly-cis-Undecaprenyl phosphate <=> N-Acetyl-alpha-D-glucosaminyl-diphospho-ditrans,octacis-undecaprenol + UMP (R12859, EC 2.7.8.33). Catalysed by UDP-GlcNAc:undecaprenyl-phosphate/decaprenyl-phosphate GlcNAc-1-phosphate transferase: BTG_22390.
- N-Acetyl-alpha-D-glucosaminyl-diphospho-ditrans,octacis-undecaprenol + UDP-N-acetyl-D-mannosamine => N-Acetyl-beta-D-mannosaminyl-(1->4)-N-acetyl-alpha-D-glucosaminyl-diphospho-ditrans,octacis-undecaprenol. UDP-N-acetyl-D-mannosamine + N-Acetyl-alpha-D-glucosaminyl-diphospho-ditrans,octacis-undecaprenol <=> N-Acetyl-beta-D-mannosaminyl-(1->4)-N-acetyl-alpha-D-glucosaminyl-diphospho-ditrans,octacis-undecaprenol + UDP (R06129, EC 2.4.1.187). Catalysed by N-acetylglucosaminyldiphosphoundecaprenol N-acetyl-beta-D-mannosaminyltransferase: BTG_05005, BTG_21290.
- D-Alanine + alpha-Glycosylated WTA => (Ala)1 (Glc)1 (GlcNAc)1 (Gro)2 (ManNAc)1 (*)1 (P)2 (PP-Und)1. ATP + D-Alanine + alpha-Glycosylated WTA <=> AMP + Diphosphate + G13180 (R12863, EC 6.1.1.13). Catalysed by D-alanine--poly(phosphoribitol) ligase subunit 1: BTG_13885; membrane protein involved in D-alanine export: BTG_13890; D-alanine transfer protein: BTG_13900; D-alanine--poly(phosphoribitol) ligase subunit 2: BTG_11180, BTG_13895.
- D-Alanine + beta-Glycosylated WTA => (Ala)1 (Glc)1 (GlcNAc)1 (Gro)1 (ManNAc)1 (Rib-ol)2 (*)1 (P)3 (PP-Und)1. ATP + D-Alanine + beta-Glycosylated WTA <=> AMP + Diphosphate + G13171 (R12867, EC 6.1.1.13). Catalysed by D-alanine--poly(phosphoribitol) ligase subunit 1: BTG_13885; membrane protein involved in D-alanine export: BTG_13890; D-alanine transfer protein: BTG_13900; D-alanine--poly(phosphoribitol) ligase subunit 2: BTG_11180, BTG_13895.
- D-Alanine + alpha-O-GlcNAcylated WTA => (Ala)1 (GlcNAc)2 (Gro)2 (ManNAc)1 (Rib-ol)1 (*)1 (P)3 (PP-Und)1. ATP + D-Alanine + alpha-O-GlcNAcylated WTA <=> AMP + Diphosphate + G13175 (R12871, EC 6.1.1.13). Catalysed by D-alanine--poly(phosphoribitol) ligase subunit 1: BTG_13885; membrane protein involved in D-alanine export: BTG_13890; D-alanine transfer protein: BTG_13900; D-alanine--poly(phosphoribitol) ligase subunit 2: BTG_11180, BTG_13895.
- D-Alanine + beta-O-GlcNAcylated WTA => (Ala)1 (GlcNAc)2 (Gro)2 (ManNAc)1 (Rib-ol)1 (*)1 (P)3 (PP-Und)1. ATP + D-Alanine + beta-O-GlcNAcylated WTA <=> AMP + Diphosphate + G13177 (R12873, EC 6.1.1.13). Catalysed by D-alanine--poly(phosphoribitol) ligase subunit 1: BTG_13885; membrane protein involved in D-alanine export: BTG_13890; D-alanine transfer protein: BTG_13900; D-alanine--poly(phosphoribitol) ligase subunit 2: BTG_11180, BTG_13895.
- D-Alanine + (GlcNAc)2 (Gro)2 (ManNAc)1 (Rib-ol)1 (*)1 (P)3 (PP-Und)1 => (Ala)1 (GlcNAc)2 (Gro)2 (ManNAc)1 (Rib-ol)1 (*)1 (P)3 (PP-Und)1. ATP + D-Alanine + G13178 <=> AMP + Diphosphate + G13179 (R12875, EC 6.1.1.13). Catalysed by D-alanine--poly(phosphoribitol) ligase subunit 1: BTG_13885; membrane protein involved in D-alanine export: BTG_13890; D-alanine transfer protein: BTG_13900; D-alanine--poly(phosphoribitol) ligase subunit 2: BTG_11180, BTG_13895.
- UDP-D-glucose + 1,2-Diacyl-sn-glycerol => beta-Glc-DAG. UDP-D-glucose + 1,2-Diacyl-sn-glycerol <=> UDP + beta-Glc-DAG (R12898, EC 2.4.1.315). Catalysed by processive 1,2-diacylglycerol beta-glucosyltransferase: BTG_18615.
- UDP-D-glucose + beta-Glc-DAG => Glc2-DAG. UDP-D-glucose + beta-Glc-DAG <=> UDP + Glc2-DAG (R12899, EC 2.4.1.315). Catalysed by processive 1,2-diacylglycerol beta-glucosyltransferase: BTG_18615.
- Phosphatidylglycerol + Glc2-DAG => GroP-Glc2DAG. Phosphatidylglycerol + Glc2-DAG <=> 1,2-Diacyl-sn-glycerol + GroP-Glc2DAG (R12900, EC 2.7.8.20). Catalysed by lipoteichoic acid synthase: BTG_00560, BTG_04665, BTG_13655, BTG_22240.
- Phosphatidylglycerol + GroP-Glc2DAG => Polyglycerolphosphate lipoteichoic acid. n Phosphatidylglycerol + GroP-Glc2DAG <=> n 1,2-Diacyl-sn-glycerol + Polyglycerolphosphate lipoteichoic acid (R12901). Catalysed by lipoteichoic acid synthase: BTG_00560, BTG_04665, BTG_13655, BTG_22240.
- Phosphatidylglycerol + GroP-Gal-Glc-DAG => Polyglycerolphosphate lipoteichoic acid. n Phosphatidylglycerol + GroP-Gal-Glc-DAG <=> n 1,2-Diacyl-sn-glycerol + Polyglycerolphosphate lipoteichoic acid (R12813). Catalysed by lipoteichoic acid synthase: BTG_00560, BTG_04665, BTG_13655, BTG_22240.
